Organism: Bos taurus
Category: Metabolite Pathway / Metabolic
Propagated by homology from SMP0015340

Summary
Phosphatidylethanolamines (PE) are a class of phospholipids that incorporate a phosphoric acid headgroup into a diacylglycerol backbone. They are the second most abundant phospholipid in eukaryotic cell membranes, and contrary to phosphatidylcholine, it is concentrated with phosphatidylserine in the cell membrane's inner leaflet. In the visualization, all enzymes that are dark green in colour are membrane-localized. The first pathway synthesizes phosphatidylethanolamine from ethanolamine via the Kennedy pathway. First, the cytosol-localized enzyme choline/ethanolamine kinase catalyzes the conversion of choline into phosphocholine. Second, choline-phosphate cytidylyltransferase, localized to the endoplasmic reticulum membrane, catalyzes the conversion of phosphocholine to CDP-choline. Last, choline/ethanolaminephosphotransferase catalyzes phosphatidylcholine biosynthesis from CDP-choline. It requires either magnesium or manganese ions as cofactors. Phosphatidylethanolamine is also synthesized from phosphatidylserine at the mitochondrial inner membrane by phosphatidylserine decarboxylase. Phosphatidylserine, itself, is synthesized using a base-exchange reaction with phosphatidylcholine. This reaction is catalyzed by phosphatidylserine synthase which is located in the endoplasmic reticulum membrane.

Steps
1. PC(18:3(6Z,9Z,12Z)/22:5(4Z,7Z,10Z,13Z,16Z)) + L-Serine => Choline + PS(18:3(6Z,9Z,12Z)/22:5(4Z,7Z,10Z,13Z,16Z)); catalyst: Phosphatidylserine synthase 1 (PTDSS1); EC 2.7.8.-
2. Transport: PS(18:3(6Z,9Z,12Z)/22:5(4Z,7Z,10Z,13Z,16Z)) [Endoplasmic Reticulum Membrane] => PS(18:3(6Z,9Z,12Z)/22:5(4Z,7Z,10Z,13Z,16Z)) [Mitochondrial Inner Membrane]
3. PS(18:3(6Z,9Z,12Z)/22:5(4Z,7Z,10Z,13Z,16Z)) => Carbon dioxide + PE(18:3(6Z,9Z,12Z)/22:5(4Z,7Z,10Z,13Z,16Z)); catalyst: Phosphatidylserine decarboxylase proenzyme, mitochondrial (PISD)
4. Transport: PE(18:3(6Z,9Z,12Z)/22:5(4Z,7Z,10Z,13Z,16Z)) [Endoplasmic Reticulum Membrane] => PE(18:3(6Z,9Z,12Z)/22:5(4Z,7Z,10Z,13Z,16Z)) [Mitochondrial Inner Membrane]
5. Ethanolamine + Adenosine triphosphate => Adenosine diphosphate + Hydrogen Ion + O-Phosphoethanolamine; catalyst: Choline kinase alpha (CHKA); EC 2.7.1.82
6. Cytidine triphosphate + O-Phosphoethanolamine => CDP-Ethanolamine + Pyrophosphate; catalyst: Ethanolamine-phosphate cytidylyltransferase (PCYT2); EC 2.7.7.14
7. DG(18:3(6Z,9Z,12Z)/22:5(4Z,7Z,10Z,13Z,16Z)/0:0) + CDP-Ethanolamine => Cytidine monophosphate + PE(18:3(6Z,9Z,12Z)/22:5(4Z,7Z,10Z,13Z,16Z)); catalyst: Ethanolaminephosphotransferase 1 (SELENOI)

Linked pathways
Phosphatidylcholine Biosynthesis via PC(18:3(6Z,9Z,12Z)/22:5(4Z,7Z,10Z,13Z,16Z))

Proteins
Phosphatidylserine decarboxylase proenzyme, mitochondrial (PISD, Q58DH2); Ethanolamine-phosphate cytidylyltransferase (PCYT2, Q5EA75); Choline kinase alpha (CHKA, F1MI39); Phosphatidylserine synthase 1 (PTDSS1, Q2KHY9); Ethanolaminephosphotransferase 1 (SELENOI, Q17QM4)

Metabolites
Adenosine diphosphate; Adenosine triphosphate; CDP-Ethanolamine; Carbon dioxide; Choline; Cytidine monophosphate; Cytidine triphosphate; DG(18:3(6Z,9Z,12Z)/22:5(4Z,7Z,10Z,13Z,16Z)/0:0); Ethanolamine; Hydrogen Ion; L-Serine; O-Phosphoethanolamine; PC(18:3(6Z,9Z,12Z)/22:5(4Z,7Z,10Z,13Z,16Z)); PE(18:3(6Z,9Z,12Z)/22:5(4Z,7Z,10Z,13Z,16Z)); PS(18:3(6Z,9Z,12Z)/22:5(4Z,7Z,10Z,13Z,16Z)); Pyrophosphate

References
PMID 19393038, PMID 16305752, PMID 6859873

Pathway: Phosphatidylethanolamine Biosynthesis PE(18:3(6Z,9Z,12Z)/22:5(4Z,7Z,10Z,13Z,16Z)) (SMP0082476, PW083494)